De Novo Triacylglycerol Biosynthesis TG(22:0/20:3(8Z,11Z,14Z)/22:2(13Z,16Z)) (PW143820)

Organism: Mus musculus
Category: Metabolic
Propagated by homology from PW037154

Summary
A triglyceride (TG, triacylglycerol, TAG, or triacylglyceride) is an ester derived from glycerol and three fatty acids. Triglycerides are the main constituents of body fat in humans and other animals, as well as vegetable fat. They are also present in the blood to enable the bidirectional transference of adipose fat and blood glucose from the liver, and are a major component of human skin oils. (Wikipedia) De novo biosynthesis of triglycerides is also known as the phosphatidic acid pathway, and it is mainly associated with the liver and adipose tissue. All membrane-localized enzymes are coloured dark green in the image. First, dihydroxyacetone phosphate (or glycerone phosphate) from glycolysis is used by the cytosolic enzyme glycerol-3-phosphate dehydrogenase [NAD(+)] to synthesize sn-glycerol 3-phosphate. Second, the mitochondrial outer membrane enzyme glycerol-3-phosphate acyltransferase esterifies an acyl-group to the sn-1 position of sn-glycerol 3-phosphate to form 1-acyl-sn-glycerol 3-phosphate (lysophosphatidic acid or LPA). The next three steps are localized to the endoplasmic reticulum membrane. The enzyme 1-acyl-sn-glycerol-3-phosphate acyltransferase converts LPA into phosphatidic acid (1,2-diacyl-sn-glycerol 3-phosphate) by esterifying an acyl-group to the sn-2 position of the glycerol backbone. Next, magnesium-dependent phosphatidate phosphatase catalyzes the conversion of phosphatidic acid into diacylglycerol. Last, the enzyme diacylglycerol O-acyltransferase synthesizes triacylglycerol from diacylglycerol and a fatty acyl-CoA.

Proteins
Glycerol-3-phosphate dehydrogenase [NAD(+)], cytoplasmic (Gpd1, P13707); Glycerol-3-phosphate dehydrogenase [NAD(+)], cytoplasmic (Gpd1, Q5DTS5); Glycerol-3-phosphate acyltransferase; 1-acyl-sn-glycerol-3-phosphate acyltransferase

Genes in the diagram
Gpam, Agpat1, Lpin1, Dgat1

Metabolites
Coenzyme A; DG(22:0/20:3(8Z,11Z,14Z)/0:0); Dihomo-γ-Linolenoyl-CoA; Dihydroxyacetone phosphate; Docosadienoyl-CoA; Docosanoyl-CoA; Glycerol 3-phosphate; Hydrogen Ion; LysoPA(22:0/0:0); NAD; NADH; PA(22:0/20:3(8Z,11Z,14Z)); Phosphate; TG(22:0/20:3(8Z,11Z,14Z)/22:2(13Z,16Z)); Water

Reactions among these elements
1. Dihydroxyacetone phosphate + NADH => Glycerol 3-phosphate + NAD; enzyme: Glycerol-3-phosphate dehydrogenase [NAD(+)], cytoplasmic (Gpd1)
2. Docosanoyl-CoA + Glycerol 3-phosphate => Coenzyme A + LysoPA(22:0/0:0); enzyme: Glycerol-3-phosphate acyltransferase (Gpam)
3. LysoPA(22:0/0:0) + Dihomo-γ-Linolenoyl-CoA => Coenzyme A + PA(22:0/20:3(8Z,11Z,14Z)); enzyme: 1-Acyl-sn-glycerol-3-phosphate acyltransferase
4. PA(22:0/20:3(8Z,11Z,14Z)) + Water => DG(22:0/20:3(8Z,11Z,14Z)/0:0) + Phosphate; enzyme: Phosphatidate phosphatase
5. DG(22:0/20:3(8Z,11Z,14Z)/0:0) + Docosadienoyl-CoA => TG(22:0/20:3(8Z,11Z,14Z)/22:2(13Z,16Z)) + Coenzyme A; enzyme: Diacylglycerol O-acyltransferase